Metabolic pathways - 'Nostoc azollae' 0708 (part 4 of 6)
KEGG pathway naz01100
Organism: 'Nostoc azollae' 0708 (Prokaryotes > Bacteria > Cyanobacteriota > Trichormus)
Genes are placed on KEGG's reference pathway by orthology. The organism may not use every step.
Only part of this genome's gene assignments is listed here.

De novo pyrimidine biosynthesis, glutamine (+ PRPP) => UMP (module M00051, partly present):
Step 2: Carbamoyl phosphate <=> N-Carbamoyl-L-aspartate. Carbamoyl phosphate + L-Aspartate <=> Orthophosphate + N-Carbamoyl-L-aspartate (R01397, EC 2.1.3.2). Catalysed by aspartate carbamoyltransferase catalytic subunit: Aazo_1472.
Step 3: N-Carbamoyl-L-aspartate <=> (S)-Dihydroorotate. Reaction R01993.
Step 4: (S)-Dihydroorotate <=> Orotate. (S)-Dihydroorotate + Quinone <=> Orotate + Hydroquinone (R01868, EC 1.3.5.2). Catalysed by dihydroorotate dehydrogenase: Aazo_2353.
Step 5: Orotate + 5-Phospho-alpha-D-ribose 1-diphosphate <=> Orotidine 5'-phosphate. Orotidine 5'-phosphate + Diphosphate <=> Orotate + 5-Phospho-alpha-D-ribose 1-diphosphate (R01870, EC 2.4.2.10). Catalysed by orotate phosphoribosyltransferase: Aazo_1651.
Step 6: Orotidine 5'-phosphate <=> UMP. Orotidine 5'-phosphate <=> UMP + CO2 (R00965, EC 4.1.1.23). Catalysed by orotidine-5'-phosphate decarboxylase: Aazo_2068.

Deoxyribonucleotide biosynthesis, ADP/GDP/CDP/UDP => dATP/dGTP/dCTP/dUTP (module M00053, partly present):
Step 1: ADP <=> dADP. Reaction R02017.
Step 2: dADP <=> dATP. ATP + dADP <=> ADP + dATP (R01137, EC 2.7.4.6). Catalysed by nucleoside-diphosphate kinase: Aazo_1845.
Step 3: New starting compound: GDP <=> dGDP. Reaction R02019.
Step 4: dGDP <=> dGTP. ATP + dGDP <=> ADP + dGTP (R01857, EC 2.7.4.6). Catalysed by nucleoside-diphosphate kinase: Aazo_1845.
Step 5: New starting compound: CDP <=> dCDP. Reaction R02024.
Step 6: dCDP <=> dCTP. ATP + dCDP <=> ADP + dCTP (R02326, EC 2.7.4.6). Catalysed by nucleoside-diphosphate kinase: Aazo_1845.
Step 7: New starting compound: UDP <=> dUDP. Reaction R02018.
Step 8: dUDP <=> dUTP. ATP + dUDP <=> ADP + dUTP (R02331, EC 2.7.4.6). Catalysed by nucleoside-diphosphate kinase: Aazo_1845.

Pantothenate biosynthesis, valine/L-aspartate => pantothenate (module M00119, partly present):
Step 1: L-Valine <=> 3-Methyl-2-oxobutanoic acid. Reaction R01214.
Step 2: 3-Methyl-2-oxobutanoic acid <=> 2-Dehydropantoate. 5,10-Methylenetetrahydrofolate + 3-Methyl-2-oxobutanoic acid + H2O <=> Tetrahydrofolate + 2-Dehydropantoate (R01226, EC 2.1.2.11). Catalysed by 3-methyl-2-oxobutanoate hydroxymethyltransferase: Aazo_2155.
Step 3: 2-Dehydropantoate <=> (R)-Pantoate. (R)-Pantoate + NADP+ <=> 2-Dehydropantoate + NADPH + H+ (R02472, EC 1.1.1.169). Catalysed by 2-dehydropantoate 2-reductase: Aazo_1293.
Step 4: New starting compound: L-Aspartate <=> beta-Alanine. L-Aspartate <=> beta-Alanine + CO2 (R00489, EC 4.1.1.11). Catalysed by aspartate 1-decarboxylase: Aazo_2699.
Step 5: (R)-Pantoate + beta-Alanine <=> Pantothenate. ATP + (R)-Pantoate + beta-Alanine <=> AMP + Diphosphate + Pantothenate (R02473, EC 6.3.2.1). Catalysed by pantoate ligase / CMP/dCMP kinase: Aazo_4282.

Pyrimidine deoxyribonucleotide biosynthesis, UDP => dTTP (module M00938, partly present):
Step 1: UDP <=> dUDP. Reaction R02018.
Step 2: dUDP <=> dUTP. Reaction R02331 (Aazo_1845), as in step 8 of module M00053.
Step 3: dUTP <=> dUMP. Reaction R02100.
Step 4: dUMP <=> dTMP. dUMP + 5,10-Methylenetetrahydrofolate <=> Dihydrofolate + dTMP (R02101, EC 2.1.1.45). Catalysed by thymidylate synthase: Aazo_5011.
Step 5: dTMP <=> dTDP. ATP + dTMP <=> ADP + dTDP (R02094, EC 2.7.4.9). Catalysed by dTMP kinase: Aazo_3024.
Step 6: dTDP <=> dTTP. ATP + dTDP <=> ADP + dTTP (R02093, EC 2.7.4.6). Catalysed by nucleoside-diphosphate kinase: Aazo_1845.

Adenine ribonucleotide degradation, AMP => Urate (module M00958, partly present):
Step 1: AMP <=> IMP. Reaction R00181.
Step 2: IMP <=> Inosine. IMP + H2O <=> Inosine + Orthophosphate (R01126, EC 3.1.3.5). Catalysed by 5'/3'-nucleotidase: Aazo_3256.
Step 3: From the substrate of step 1: AMP <=> Adenosine. AMP + H2O <=> Adenosine + Orthophosphate (R00183, EC 3.1.3.5). Catalysed by 5'/3'-nucleotidase: Aazo_3256.
Step 4: Adenosine <=> Inosine. Adenosine + H2O <=> Inosine + Ammonia (R01560, EC 3.5.4.4). Catalysed by adenosine deaminase: Aazo_1550; purine-nucleoside/S-methyl-5'-thioadenosine phosphorylase / adenosine deaminase: Aazo_2759.
Step 5: Inosine <=> Hypoxanthine. Inosine + Orthophosphate <=> Hypoxanthine + alpha-D-Ribose 1-phosphate (R01863, EC 2.4.2.1). Catalysed by purine-nucleoside/S-methyl-5'-thioadenosine phosphorylase / adenosine deaminase: Aazo_2759.
Step 6: Hypoxanthine <=> Xanthine. Reaction R01768 or R01769.
Step 7: Xanthine <=> Urate. Reaction R02103 or R02107.

Phenylalanine biosynthesis, chorismate => phenylpyruvate => phenylalanine (module M00024, partly present):
Step 1: Chorismate <=> Prephenate (R01715, EC 5.4.99.5). Catalysed by chorismate mutase: Aazo_1764; chorismate mutase: Aazo_2254.
Step 2: Prephenate <=> Phenylpyruvate. Prephenate <=> Phenylpyruvate + H2O + CO2 (R01373, EC 4.2.1.51). Catalysed by prephenate dehydratase: Aazo_0665.
Step 3: Phenylpyruvate <=> L-Phenylalanine. L-Phenylalanine + 2-Oxoglutarate <=> Phenylpyruvate + L-Glutamate (R00694, EC 2.6.1.1, 2.6.1.9). Catalysed by aspartate aminotransferase: Aazo_5177; histidinol-phosphate aminotransferase: Aazo_2341.

C1-unit interconversion, prokaryotes (module M00140, partly present):
Step 1: Tetrahydrofolate <=> 5,10-Methylenetetrahydrofolate. 5,10-Methylenetetrahydrofolate + Glycine + H2O <=> Tetrahydrofolate + L-Serine (R00945, EC 2.1.2.1). Catalysed by glycine hydroxymethyltransferase: Aazo_4898.
Step 2: 5,10-Methylenetetrahydrofolate <=> 5,10-Methenyltetrahydrofolate. 5,10-Methylenetetrahydrofolate + NADP+ <=> 5,10-Methenyltetrahydrofolate + NADPH (R01220, EC 1.5.1.5). Catalysed by methylenetetrahydrofolate dehydrogenase (NADP+) / methenyltetrahydrofolate cyclohydrolase: Aazo_1506.
Step 3: 5,10-Methenyltetrahydrofolate <=> 10-Formyltetrahydrofolate. 5,10-Methenyltetrahydrofolate + H2O <=> 10-Formyltetrahydrofolate + H+ (R01655, EC 3.5.4.9). Catalysed by methylenetetrahydrofolate dehydrogenase (NADP+) / methenyltetrahydrofolate cyclohydrolase: Aazo_1506.
Step 4: 10-Formyltetrahydrofolate <=> Tetrahydrofolate. Reaction R00943.

Assimilatory sulfate reduction, sulfate => H2S (module M00176, partly present):
Step 1: Sulfate <=> Adenylyl sulfate. ATP + Sulfate <=> Diphosphate + Adenylyl sulfate (R00529, EC 2.7.7.4). Catalysed by sulfate adenylyltransferase: Aazo_1579.
Step 2: Adenylyl sulfate <=> 3'-Phosphoadenylyl sulfate. Reaction R00509.
Step 3: 3'-Phosphoadenylyl sulfate <=> Sulfite. Thioredoxin + 3'-Phosphoadenylyl sulfate <=> Thioredoxin disulfide + Sulfite + Adenosine 3',5'-bisphosphate (R02021, EC 1.8.4.8). Catalysed by phosphoadenosine phosphosulfate reductase: Aazo_3311.
Step 4: Sulfite <=> Hydrogen sulfide. Hydrogen sulfide + 6 Oxidized ferredoxin + 3 H2O <=> Sulfite + 6 Reduced ferredoxin + 6 H+ (R00859, EC 1.8.7.1). Catalysed by sulfite reductase (ferredoxin): Aazo_5022.

Isoleucine biosynthesis, pyruvate => 2-oxobutanoate (module M00535, partly present):
Step 1: Pyruvate <=> (R)-2-Methylmalate. Reaction R07399.
Step 2: (R)-2-Methylmalate <=> 2-Methylmaleate. (R)-2-Methylmalate <=> 2-Methylmaleate + H2O (R03896, EC 4.2.1.35). Catalysed by 3-isopropylmalate/(R)-2-methylmalate dehydratase large subunit: Aazo_5028; 3-isopropylmalate/(R)-2-methylmalate dehydratase small subunit: Aazo_5027.
Step 3: 2-Methylmaleate <=> D-erythro-3-Methylmalate. 2-Methylmaleate + H2O <=> D-erythro-3-Methylmalate (R03898, EC 4.2.1.35). Catalysed by 3-isopropylmalate/(R)-2-methylmalate dehydratase large subunit: Aazo_5028; 3-isopropylmalate/(R)-2-methylmalate dehydratase small subunit: Aazo_5027.
Step 4: D-erythro-3-Methylmalate <=> 2-Oxobutanoate. 2-Oxobutanoate + CO2 + NADH + H+ <=> D-erythro-3-Methylmalate + NAD+ (R00994, EC 1.1.1.85). Catalysed by 3-isopropylmalate dehydrogenase: Aazo_0972.

Thiamine salvage pathway, HMP/HET => TMP (module M00899, partly present):
Step 1: 5-(2-Hydroxyethyl)-4-methylthiazole <=> 4-Methyl-5-(2-phosphooxyethyl)thiazole. Reaction R04448.
Step 2: New starting compound: 4-Amino-5-hydroxymethyl-2-methylpyrimidine <=> 4-Amino-2-methyl-5-(phosphooxymethyl)pyrimidine. ATP + 4-Amino-5-hydroxymethyl-2-methylpyrimidine <=> ADP + 4-Amino-2-methyl-5-(phosphooxymethyl)pyrimidine (R03471, EC 2.7.1.49). Catalysed by hydroxymethylpyrimidine/phosphomethylpyrimidine kinase: Aazo_0366.
Step 3: 4-Amino-2-methyl-5-(phosphooxymethyl)pyrimidine <=> 4-Amino-5-hydroxymethyl-2-methylpyrimidine diphosphate. Reaction R04509 (Aazo_0366), as in step 7 of module M00127.
Step 4: 4-Amino-5-hydroxymethyl-2-methylpyrimidine diphosphate + 4-Methyl-5-(2-phosphooxyethyl)thiazole <=> Thiamin monophosphate. 4-Amino-5-hydroxymethyl-2-methylpyrimidine diphosphate + 4-Methyl-5-(2-phosphooxyethyl)thiazole <=> Diphosphate + Thiamin monophosphate (R03223, EC 2.5.1.3). Catalysed by thiamine-phosphate pyrophosphorylase: Aazo_3314.

Methionine degradation (module M00035, partly present):
Step 1: L-Methionine <=> S-Adenosyl-L-methionine. Reaction R00177.
Step 2: S-Adenosyl-L-methionine <=> S-Adenosyl-L-homocysteine. S-Adenosyl-L-methionine + DNA cytosine <=> S-Adenosyl-L-homocysteine + 5-Methylcytosine in DNA (R04858, EC 2.1.1.37). Catalysed by DNA (cytosine-5)-methyltransferase 1: Aazo_2537, Aazo_3736.
Step 3: S-Adenosyl-L-homocysteine <=> L-Homocysteine. S-Adenosyl-L-homocysteine + H2O <=> Adenosine + L-Homocysteine (R00192, EC 3.13.2.1). Catalysed by adenosylhomocysteinase: Aazo_0847.
Step 4: L-Serine + L-Homocysteine <=> L-Cystathionine. Reaction R01290.

Polyamine biosynthesis, arginine => agmatine => putrescine => spermidine (module M00133, partly present):
Step 1: L-Arginine <=> Agmatine. L-Arginine <=> Agmatine + CO2 (R00566, EC 4.1.1.19). Catalysed by arginine decarboxylase: Aazo_1846.
Step 2: Agmatine <=> Putrescine. Agmatine + H2O <=> Putrescine + Urea (R01157, EC 3.5.3.11). Catalysed by agmatinase: Aazo_2261.
Step 3: New starting compound: S-Adenosyl-L-methionine <=> S-Adenosylmethioninamine. Reaction R00178.
Step 4: S-Adenosylmethioninamine + Putrescine <=> Spermidine. Reaction R01920.

Guanine ribonucleotide degradation, GMP => Urate (module M00959, partly present):
Step 1: GMP <=> Guanosine. GMP + H2O <=> Guanosine + Orthophosphate (R01227, EC 3.1.3.5). Catalysed by 5'/3'-nucleotidase: Aazo_3256.
Step 2: Guanosine <=> Guanine. Guanosine + Orthophosphate <=> Guanine + alpha-D-Ribose 1-phosphate (R02147, EC 2.4.2.1). Catalysed by purine-nucleoside/S-methyl-5'-thioadenosine phosphorylase / adenosine deaminase: Aazo_2759.
Step 3: Guanine <=> Xanthine. Reaction R01676.
Step 4: Xanthine <=> Urate. Reaction R02103 or R02107.

UDP-Xyl/L-Ara biosynthesis, UDP-Glc => UDP-Xyl => UDP-L-Ala (module M00997, partly present):
Step 1: UDP-glucose <=> UDP-glucuronate. UDP-glucose + H2O + 2 NAD+ <=> UDP-glucuronate + 2 NADH + 2 H+ (R00286, EC 1.1.1.22). Catalysed by UDPglucose 6-dehydrogenase: Aazo_2628.
Step 2: UDP-glucuronate <=> UDP-D-xylose. UDP-glucuronate <=> UDP-D-xylose + CO2 (R01384, EC 4.1.1.35). Catalysed by UDP-glucuronate decarboxylase: Aazo_2627.
Step 3: UDP-D-xylose <=> UDP-L-arabinose. Reaction R01473.

dTDP-6-deoxy-L-Tal biosynthesis, Glc-1P => dTDP-6-deoxy-L-Tal (module M01022, partly present):
Step 1: D-Glucose 1-phosphate <=> dTDP-glucose. Reaction R02328.
Step 2: dTDP-glucose <=> dTDP-4-oxo-6-deoxy-D-glucose. dTDP-glucose <=> dTDP-4-oxo-6-deoxy-D-glucose + H2O (R06513, EC 4.2.1.46). Catalysed by dTDP-glucose 4,6-dehydratase: Aazo_0590.
Step 3: dTDP-4-oxo-6-deoxy-D-glucose <=> dTDP-4-dehydro-beta-L-rhamnose (R06514, EC 5.1.3.13). Catalysed by dTDP-4-dehydrorhamnose 3,5-epimerase: Aazo_3128.
Step 4: dTDP-4-dehydro-beta-L-rhamnose <=> dTDP-6-deoxy-beta-L-talose. Reaction R10190 or R02776.

Further reactions:
- 3-Oxopropanoate <=> 3-Hydroxypropanoate. 3-Hydroxypropanoate + NADP+ <=> 3-Oxopropanoate + NADPH + H+ (R09289, EC 1.1.1.-). Catalysed by 3-hydroxy acid dehydrogenase / malonic semialdehyde reductase: Aazo_3599.
- Pyruvate <=> Phosphoenolpyruvate. ATP + Pyruvate + H2O <=> AMP + Phosphoenolpyruvate + Orthophosphate (R00199, EC 2.7.9.2). Catalysed by pyruvate, water dikinase: Aazo_0133.
- Phosphoenolpyruvate <=> Oxaloacetate. Orthophosphate + Oxaloacetate <=> H2O + Phosphoenolpyruvate + CO2 (R00345, EC 4.1.1.31). Catalysed by phosphoenolpyruvate carboxylase: Aazo_1696.
- 2-Oxoglutarate + Acetyl-CoA <=> (R)-2-Hydroxybutane-1,2,4-tricarboxylate. Acetyl-CoA + H2O + 2-Oxoglutarate <=> (R)-2-Hydroxybutane-1,2,4-tricarboxylate + CoA (R00271, EC 2.3.3.14). Catalysed by homocitrate synthase NifV: Aazo_1372.
- 5'-Methylthioadenosine <=> S-Methyl-5-thio-D-ribose 1-phosphate. 5'-Methylthioadenosine + Orthophosphate <=> Adenine + S-Methyl-5-thio-D-ribose 1-phosphate (R01402, EC 2.4.2.28). Catalysed by 5'-methylthioadenosine phosphorylase: Aazo_1576; purine-nucleoside/S-methyl-5'-thioadenosine phosphorylase / adenosine deaminase: Aazo_2759.
- S-Methyl-5-thio-D-ribose 1-phosphate <=> S-Methyl-5-thio-D-ribulose 1-phosphate (R04420, EC 5.3.1.23). Catalysed by methylthioribose-1-phosphate isomerase: Aazo_1643.
- 1,2-Dihydroxy-5-(methylthio)pent-1-en-3-one <=> 4-Methylthio-2-oxobutanoic acid. 1,2-Dihydroxy-5-(methylthio)pent-1-en-3-one + Oxygen <=> 4-Methylthio-2-oxobutanoic acid + Formate (R07364, EC 1.13.11.54). Catalysed by 1,2-dihydroxy-3-keto-5-methylthiopentene dioxygenase: Aazo_0775.
- trans-Anhydromevalonate 5-phosphate <=> Isopentenyl phosphate. trans-Anhydromevalonate 5-phosphate <=> Isopentenyl phosphate + CO2 (R12895, EC 4.1.1.126). Catalysed by flavin prenyltransferase: Aazo_1801.
- Dolichyl phosphate D-mannose + [Protein]-L-serine <=> (Man)1 (Ser/Thr)1. Dolichyl phosphate D-mannose + [Protein]-L-serine <=> Dolichyl phosphate + G13027 (R07620, EC 2.4.1.109). Catalysed by dolichyl-phosphate-mannose-protein mannosyltransferase: Aazo_4868.
- 5-Oxopentanoate <=> Glutarate. 5-Oxopentanoate + NAD+ + H2O <=> Glutarate + NADH + H+ (R02401, EC 1.2.1.20). Catalysed by succinate-semialdehyde dehydrogenase / glutarate-semialdehyde dehydrogenase: Aazo_0839.
- (S)-2-Hydroxyglutarate <=> 2-Oxoglutarate. (S)-2-Hydroxyglutarate + Quinone <=> 2-Oxoglutarate + Hydroquinone (R12217, EC 1.1.5.13). Catalysed by (S)-2-hydroxyglutarate dehydrogenase: Aazo_3133.
- UDP-N-acetyl-alpha-D-glucosamine <=> UDP-3-O-(3-hydroxytetradecanoyl)-N-acetylglucosamine. (3R)-3-Hydroxytetradecanoyl-[acyl-carrier protein] + UDP-N-acetyl-alpha-D-glucosamine <=> Acyl-carrier protein + UDP-3-O-(3-hydroxytetradecanoyl)-N-acetylglucosamine (R04567, EC 2.3.1.129). Catalysed by UDP-N-acetylglucosamine acyltransferase: Aazo_3738.
- UDP-3-O-(3-hydroxytetradecanoyl)-N-acetylglucosamine <=> UDP-3-O-(3-hydroxytetradecanoyl)-D-glucosamine. UDP-3-O-(3-hydroxytetradecanoyl)-N-acetylglucosamine + H2O <=> UDP-3-O-(3-hydroxytetradecanoyl)-D-glucosamine + Acetate (R04587, EC 3.5.1.108). Catalysed by UDP-3-O-[3-hydroxymyristoyl] N-acetylglucosamine deacetylase: Aazo_3740.
- UDP-3-O-(3-hydroxytetradecanoyl)-D-glucosamine <=> UDP-2,3-bis(3-hydroxytetradecanoyl)glucosamine. UDP-3-O-(3-hydroxytetradecanoyl)-D-glucosamine + (3R)-3-Hydroxytetradecanoyl-[acyl-carrier protein] <=> UDP-2,3-bis(3-hydroxytetradecanoyl)glucosamine + Acyl-carrier protein (R04550, EC 2.3.1.191). Catalysed by UDP-3-O-[3-hydroxymyristoyl] glucosamine N-acyltransferase: Aazo_2317.
- UDP-2,3-bis(3-hydroxytetradecanoyl)glucosamine + Lipid X <=> Lipid A disaccharide. UDP-2,3-bis(3-hydroxytetradecanoyl)glucosamine + Lipid X <=> UDP + Lipid A disaccharide (R04606, EC 2.4.1.182). Catalysed by lipid-A-disaccharide synthase: Aazo_3737.
- D-Ribulose 1,5-bisphosphate <=> 2-Phosphoglycolate + 3-Phospho-D-glycerate. D-Ribulose 1,5-bisphosphate + Oxygen <=> 3-Phospho-D-glycerate + 2-Phosphoglycolate (R03140, EC 4.1.1.39). Catalysed by ribulose-bisphosphate carboxylase large chain: Aazo_2153; ribulose-bisphosphate carboxylase small chain: Aazo_2151.
- 2-Phosphoglycolate <=> Glycolate. 2-Phosphoglycolate + H2O <=> Glycolate + Orthophosphate (R01334, EC 3.1.3.18). Catalysed by phosphoglycolate phosphatase: Aazo_2832, Aazo_4110.
- Glycolate + Oxygen <=> Glyoxylate + Hydrogen peroxide (R00475, EC 1.1.3.15). Catalysed by glycolate dehydrogenase FAD-linked subunit: Aazo_1664; glycolate dehydrogenase FAD-binding subunit: Aazo_0352; glycolate dehydrogenase iron-sulfur subunit: Aazo_0353.
- D-Glycerate <=> 3-Phospho-D-glycerate. ATP + D-Glycerate <=> ADP + 3-Phospho-D-glycerate (R01514, EC 2.7.1.31). Catalysed by D-glycerate 3-kinase: Aazo_5068.
- (GlcN)1 (Ino(acyl)-P)1 (Man)2 (EtN)1 (P)1 <=> (GlcN)1 (Ino(acyl)-P)1 (Man)3 (EtN)1 (P)1. Dolichyl phosphate D-mannose + G00148 <=> Dolichyl phosphate + G00149 (R05922, EC 2.4.1.-). Catalysed by GPI mannosyltransferase 3: Aazo_0647.
- Chorismate <=> 4-Hydroxybenzoate. 4-Hydroxybenzoate + Pyruvate <=> Chorismate (R01302, EC 4.1.3.40). Catalysed by chorismate lyase: Aazo_0050.
- 4-Hydroxybenzoate + all-trans-Polyprenyl diphosphate <=> 4-Hydroxy-3-polyprenylbenzoate. all-trans-Polyprenyl diphosphate + 4-Hydroxybenzoate <=> 4-Hydroxy-3-polyprenylbenzoate + Diphosphate (R05000, EC 2.5.1.39). Catalysed by 4-hydroxybenzoate polyprenyltransferase: Aazo_4142.
- 4-Hydroxy-3-polyprenylbenzoate <=> 2-Polyprenylphenol. 2-Polyprenylphenol + CO2 <=> 4-Hydroxy-3-polyprenylbenzoate (R04985, EC 4.1.1.98). Catalysed by 4-hydroxy-3-polyprenylbenzoate decarboxylase: Aazo_2042; flavin prenyltransferase: Aazo_1801.
- 2-Polyprenyl-6-methoxyphenol <=> 2-Methoxy-6-all-trans-polyprenyl-1,4-benzoquinol. 2-Polyprenyl-6-methoxyphenol + Oxygen <=> 2-Methoxy-6-all-trans-polyprenyl-1,4-benzoquinol + H2O (R12658, EC 1.14.13.-). Catalysed by 2-octaprenyl-6-methoxyphenol hydroxylase: Aazo_1139.
- N-Succinyl-2-L-amino-6-oxoheptanedioate <=> N-Succinyl-LL-2,6-diaminoheptanedioate. N-Succinyl-LL-2,6-diaminoheptanedioate + 2-Oxoglutarate <=> N-Succinyl-2-L-amino-6-oxoheptanedioate + L-Glutamate (R04475, EC 2.6.1.17). Catalysed by acetylornithine/N-succinyldiaminopimelate aminotransferase: Aazo_3003.
- L-Homocysteine <=> L-Methionine. 5-Methyltetrahydrofolate + L-Homocysteine <=> Tetrahydrofolate + L-Methionine (R00946, EC 2.1.1.13). Catalysed by 5-methyltetrahydrofolate--homocysteine methyltransferase: Aazo_1661.
- Oxaloacetate + Propanoyl-CoA <=> 2-Methylcitrate. 2-Methylcitrate + CoA <=> Propanoyl-CoA + Oxaloacetate + H2O (R00931, EC 2.3.3.5). Catalysed by 2-methylcitrate synthase: Aazo_0404.
- (Z)-But-2-ene-1,2,3-tricarboxylate <=> (2S,3R)-3-Hydroxybutane-1,2,3-tricarboxylate. (2S,3R)-3-Hydroxybutane-1,2,3-tricarboxylate <=> (Z)-But-2-ene-1,2,3-tricarboxylate + H2O (R04425, EC 4.2.1.99). Catalysed by aconitate hydratase 2 / 2-methylisocitrate dehydratase: Aazo_3996.
- Oxaloacetate <=> L-Aspartate. L-Aspartate + 2-Oxoglutarate <=> Oxaloacetate + L-Glutamate (R00355, EC 2.6.1.1). Catalysed by aspartate aminotransferase: Aazo_5177.
- Anthraniloyl-CoA <=> 2-Methylquinolin-4-ol. Anthraniloyl-CoA + 2 Malonyl-CoA <=> 2-Methylquinolin-4-ol + 3 CO2 + 3 CoA (R12049, EC 2.3.1.-). Catalysed by acyl carrier protein: Aazo_1633.
- Indoleglycerol phosphate <=> Indole. Indoleglycerol phosphate <=> Indole + D-Glyceraldehyde 3-phosphate (R02340, EC 4.2.1.20). Catalysed by tryptophan synthase alpha chain: Aazo_4942; tryptophan synthase beta chain: Aazo_2511.
- Nitrogen <=> Ammonia. 16 ATP + Nitrogen + 8 Reduced ferredoxin + 8 H+ + 16 H2O <=> 16 Orthophosphate + 16 ADP + 8 Oxidized ferredoxin + 2 Ammonia + Hydrogen (R05185, EC 1.18.6.1). Catalysed by nitrogenase molybdenum-iron protein alpha chain: Aazo_1353; nitrogenase iron protein NifH: Aazo_1354, Aazo_3855; nitrogenase molybdenum-iron protein beta chain: Aazo_1352.
- Acetate <=> Acetyl phosphate. ATP + Acetate <=> ADP + Acetyl phosphate (R00315, EC 2.7.2.1). Catalysed by acetate kinase: Aazo_0354.
- Acetate <=> Acetyl-CoA. ATP + Acetate + CoA <=> AMP + Diphosphate + Acetyl-CoA (R00235, EC 6.2.1.1). Catalysed by acetyl-CoA synthetase: Aazo_5037.
- 5,10-Methylenetetrahydrofolate <=> 5-Methyltetrahydrofolate. 5-Methyltetrahydrofolate + NAD+ <=> 5,10-Methylenetetrahydrofolate + NADH + H+ (R07168, EC 1.5.1.54). Catalysed by methylenetetrahydrofolate reductase (NADH): Aazo_4669.
- 3-Amino-2-oxopropyl phosphate <=> Pyridoxine phosphate. 3-Amino-2-oxopropyl phosphate + 1-Deoxy-D-xylulose 5-phosphate <=> Pyridoxine phosphate + Orthophosphate + 2 H2O (R05838, EC 2.6.99.2). Catalysed by pyridoxine 5-phosphate synthase: Aazo_1500.
- Pyridoxine phosphate <=> Pyridoxal phosphate. Pyridoxine phosphate + Oxygen <=> Hydrogen peroxide + Pyridoxal phosphate (R00278, EC 1.4.3.5). Catalysed by pyridoxamine 5'-phosphate oxidase: Aazo_1850.
- 2-Dehydro-3-deoxy-6-phospho-D-gluconate <=> D-Glyceraldehyde 3-phosphate + Pyruvate (R05605, EC 4.1.2.14). Catalysed by 2-dehydro-3-deoxyphosphogluconate aldolase / (4S)-4-hydroxy-2-oxoglutarate aldolase: Aazo_0527.
- Thiamin monophosphate <=> Thiamine. Thiamin monophosphate + H2O <=> Thiamine + Orthophosphate (R02135, EC 3.1.3.100). Catalysed by ribosome biogenesis GTPase / thiamine phosphate phosphatase: Aazo_1982.
- 2-trans,6-trans-Farnesal <=> Farnesoic acid. 2-trans,6-trans-Farnesal + NAD+ + H2O <=> Farnesoic acid + NADH + H+ (R08146, EC 1.2.1.3). Catalysed by aldehyde dehydrogenase (NAD+): Aazo_2358.
- 5-Amino-6-(1-D-ribitylamino)uracil <=> 5-Amino-5-(4-hydroxybenzyl)-6-(D-ribitylimino)-5,6-dihydrouracil. 5-Amino-6-(1-D-ribitylamino)uracil + L-Tyrosine + S-Adenosyl-L-methionine <=> 5-Amino-5-(4-hydroxybenzyl)-6-(D-ribitylimino)-5,6-dihydrouracil + Iminoglycine + L-Methionine + 5'-Deoxyadenosine (R12161, EC 2.5.1.147). Catalysed by 5-amino-6-(D-ribitylamino)uracil---L-tyrosine 4-hydroxyphenyl transferase: Aazo_0194.
- 5-Amino-5-(4-hydroxybenzyl)-6-(D-ribitylimino)-5,6-dihydrouracil <=> 7,8-Didemethyl-8-hydroxy-5-deazariboflavin. 5-Amino-5-(4-hydroxybenzyl)-6-(D-ribitylimino)-5,6-dihydrouracil + S-Adenosyl-L-methionine <=> 7,8-Didemethyl-8-hydroxy-5-deazariboflavin + Ammonia + L-Methionine + 5'-Deoxyadenosine (R12162, EC 4.3.1.32). Catalysed by 7,8-didemethyl-8-hydroxy-5-deazariboflavin synthase: Aazo_0829.
- 7,8-Diaminononanoate <=> Dethiobiotin. ATP + 7,8-Diaminononanoate + CO2 <=> ADP + Orthophosphate + Dethiobiotin (R03182, EC 6.3.3.3). Catalysed by dethiobiotin synthetase: Aazo_4370.
- Maleic acid <=> Fumarate (R01087, EC 5.2.1.1). Catalysed by maleate isomerase: Aazo_2601.
- L-Threonine <=> 2-Oxobutanoate. L-Threonine <=> 2-Oxobutanoate + Ammonia (R00996, EC 4.3.1.19). Catalysed by threonine dehydratase: Aazo_1311.
- (2R)-O-Phospho-3-sulfolactate <=> (2R)-3-Sulfolactate. (2R)-O-Phospho-3-sulfolactate + H2O <=> (2R)-3-Sulfolactate + Orthophosphate (R05789, EC 3.1.3.71). Catalysed by 2-phosphosulfolactate phosphatase: Aazo_3763.
- L-Tyrosine <=> 3-(4-Hydroxyphenyl)pyruvate. L-Tyrosine + 2-Oxoglutarate <=> 3-(4-Hydroxyphenyl)pyruvate + L-Glutamate (R00734, EC 2.6.1.1, 2.6.1.9). Catalysed by aspartate aminotransferase: Aazo_5177; histidinol-phosphate aminotransferase: Aazo_2341.
- 3-(4-Hydroxyphenyl)pyruvate <=> Homogentisate. 3-(4-Hydroxyphenyl)pyruvate + Oxygen <=> Homogentisate + CO2 (R02521, EC 1.13.11.27). Catalysed by 4-hydroxyphenylpyruvate dioxygenase: Aazo_1328.
- Precursor Z <=> Molybdopterin. Precursor Z + 2 Thiocarboxy-[sulfur-carrier protein] <=> Molybdopterin + 2 Sulfur-carrier protein (R09395, EC 2.8.1.12). Catalysed by molybdopterin synthase catalytic subunit: Aazo_2171.
- Adenylated molybdopterin <=> Molybdoenzyme molybdenum cofactor. Adenylated molybdopterin + Molybdate <=> Molybdoenzyme molybdenum cofactor + AMP + H2O (R09735, EC 2.10.1.1). Catalysed by molybdopterin molybdotransferase: Aazo_5170.
- L-Serine <=> Pyruvate. L-Serine <=> Pyruvate + Ammonia (R00220, EC 4.3.1.19). Catalysed by threonine dehydratase: Aazo_1311.
- 3-Aminopropanal <=> beta-Alanine. 3-Aminopropanal + NAD+ + H2O <=> beta-Alanine + NADH + H+ (R00904, EC 1.2.1.3). Catalysed by aldehyde dehydrogenase (NAD+): Aazo_2358.
- D-Glucose 1-phosphate <=> CDP-glucose. CTP + D-Glucose 1-phosphate <=> Diphosphate + CDP-glucose (R00956, EC 2.7.7.33). Catalysed by glucose-1-phosphate cytidylyltransferase: Aazo_3134.
- L-Histidine <=> Hercynine. L-Histidine + 3 S-Adenosyl-L-methionine + H+ <=> Hercynine + 3 S-Adenosyl-L-homocysteine (R01169, EC 2.1.1.44). Catalysed by L-histidine Nalpha-methyltransferase: Aazo_3410.
- Decaprenol phosphate + UDP-N-acetyl-D-glucosamine <=> GlcNAc-pyrophosphoryldecaprenol. UDP-N-acetyl-D-glucosamine + Decaprenol phosphate <=> UMP + GlcNAc-pyrophosphoryldecaprenol (R12075, EC 2.7.8.35). Catalysed by UDP-GlcNAc:undecaprenyl-phosphate/decaprenyl-phosphate GlcNAc-1-phosphate transferase: Aazo_3206, Aazo_4899.
- Glycolipid 4 <=> Glycolipid 5. UDP-alpha-D-galactofuranose + Glycolipid 4 <=> UDP + Glycolipid 5 (R12080, EC 2.4.1.288). Catalysed by galactofuranosylgalactofuranosylrhamnosyl-N-acetylglucosaminyl-diphospho-decaprenol beta-1,5/1,6-galactofuranosyltransferase: Aazo_0517.
- 1D-myo-Inositol 3-phosphate <=> myo-Inositol. 1D-myo-Inositol 3-phosphate + H2O <=> myo-Inositol + Orthophosphate (R01187, EC 3.1.3.25). Catalysed by myo-inositol-1(or 4)-monophosphatase: Aazo_0027, Aazo_0888.
- N4-Acetylaminobutanal <=> 4-Acetamidobutanoate. N4-Acetylaminobutanal + NAD+ + H2O <=> 4-Acetamidobutanoate + NADH + H+ (R05050, EC 1.2.1.3). Catalysed by aldehyde dehydrogenase (NAD+): Aazo_2358.
- 1,2-Diacyl-sn-glycerol <=> Triacylglycerol. Triacylglycerol + CoA <=> 1,2-Diacyl-sn-glycerol + Acyl-CoA (R02251, EC 2.3.1.20). Catalysed by diacylglycerol/phytol O-acyltransferase: Aazo_3689.
- 2,5-Dioxopentanoate <=> 2-Oxoglutarate. 2,5-Dioxopentanoate + NADP+ + H2O <=> 2-Oxoglutarate + NADPH + H+ (R00264, EC 1.2.1.3). Catalysed by aldehyde dehydrogenase (NAD+): Aazo_2358.
- (S)-1-Pyrroline-5-carboxylate <=> L-Proline. L-Proline + NAD+ <=> (S)-1-Pyrroline-5-carboxylate + NADH + H+ (R01248, EC 1.5.1.2). Catalysed by pyrroline-5-carboxylate reductase: Aazo_4421.
- 1,6-Anhydro-N-acetyl-beta-muramate <=> N-Acetylmuramic acid 6-phosphate. ATP + 1,6-Anhydro-N-acetyl-beta-muramate + H2O <=> ADP + N-Acetylmuramic acid 6-phosphate (R12755, EC 2.7.1.170). Catalysed by anhydro-N-acetylmuramic acid kinase: Aazo_3969.
- 3-Phospho-D-glycerate <=> 3-Phosphonooxypyruvate. 3-Phospho-D-glycerate + NAD+ <=> 3-Phosphonooxypyruvate + NADH + H+ (R01513, EC 1.1.1.95). Catalysed by D-3-phosphoglycerate dehydrogenase / 2-oxoglutarate reductase: Aazo_2156.
- Succinate semialdehyde <=> Succinate. Succinate semialdehyde + NAD+ + H2O <=> Succinate + NADH + H+ (R00713, EC 1.2.1.16). Catalysed by succinate-semialdehyde dehydrogenase / glutarate-semialdehyde dehydrogenase: Aazo_0839.
- Succinate semialdehyde <=> Succinate. Succinate semialdehyde + NADP+ + H2O <=> Succinate + NADPH + H+ (R00714, EC 1.2.1.16, 1.2.1.79). Catalysed by succinate-semialdehyde dehydrogenase / glutarate-semialdehyde dehydrogenase: Aazo_0839.
- L-Arogenate <=> L-Tyrosine. L-Arogenate + NADP+ <=> L-Tyrosine + CO2 + NADPH + H+ (R00733, EC 1.3.1.78). Catalysed by arogenate dehydrogenase (NADP+): Aazo_3900.
- Phosphatidate <=> CDP-diacylglycerol. CTP + Phosphatidate <=> Diphosphate + CDP-diacylglycerol (R01799, EC 2.7.7.41). Catalysed by phosphatidate cytidylyltransferase: Aazo_1182.
- L-Arogenate <=> L-Phenylalanine. L-Arogenate <=> L-Phenylalanine + H2O + CO2 (R00691, EC 4.2.1.51). Catalysed by prephenate dehydratase: Aazo_0665.
- gamma-L-Glutamyl-L-cysteine <=> Glutathione. ATP + gamma-L-Glutamyl-L-cysteine + Glycine <=> ADP + Orthophosphate + Glutathione (R00497, EC 6.3.2.3). Catalysed by glutathione synthase: Aazo_1904.
- Nitrite <=> Ammonia. Ammonia + 2 H2O + 6 Oxidized ferredoxin <=> Nitrite + 6 Reduced ferredoxin + 6 H+ (R00790, EC 1.7.7.1). Catalysed by ferredoxin-nitrite reductase: Aazo_0121.
- Starch <=> D-Glucose 1-phosphate. Starch + Orthophosphate <=> Amylose + D-Glucose 1-phosphate (R02111, EC 2.4.1.1). Catalysed by glycogen phosphorylase: Aazo_1720; 4-alpha-glucanotransferase: Aazo_1186.
- UDP-N-acetyl-alpha-D-glucosamine <=> UDP-N-acetyl-D-mannosamine (R00420, EC 5.1.3.14). Catalysed by UDP-N-acetylglucosamine 2-epimerase (non-hydrolysing): Aazo_5189.
- Hexadecanoic acid <=> Palmitoyl-CoA. ATP + Hexadecanoic acid + CoA <=> AMP + Palmitoyl-CoA + Diphosphate (R01280, EC 6.2.1.3). Catalysed by long-chain-fatty-acid---CoA ligase: Aazo_1442.
